One subsystem of Path2Models BMID000000141711, a genome-scale metabolic model of Onion yellows phytoplasma (strain OY-M): 22 reactions and 22 genes.
The model assigns no subsystems; reactions are grouped by the KEGG pathway of their KEGG reaction, so a group may be only a fragment of its pathway. Arrows are two-way because the pipeline did not curate directions.

1. D-fructose-1,6-bisphosphate D-glyceraldehyde-3-phosphate-lyase (glycerone-phosphate-forming), EC 4.1.2.13
   D-fructofuranose 1,6-bisphosphate(4-) <=> D-glyceraldehyde 3-phosphate + glycerone phosphate  (intracellular)
   Genes: PAM_172 or MetaCyc_GHF5_179_MONOMER

2. D-glyceraldehyde-3-phosphate:NAD+ oxidoreductase (phosphorylating), EC 1.2.1.12, 1.2.1.13, 1.2.1.59
   H(+) + NADH(2-) + 3-phosphonato-D-glyceroyl phosphate(4-) <=> D-glyceraldehyde 3-phosphate + NAD(+) + phosphate  (intracellular)
   Genes: PAM_175

3. D-glyceraldehyde-3-phosphate aldose-ketose-isomerase, EC 5.3.1.1
   glycerone phosphate <=> D-glyceraldehyde 3-phosphate  (intracellular)
   Genes: PAM_170 or MetaCyc_GHF5_177_MONOMER

4. D-glyceraldehyde-3-phosphate:NADP+ oxidoreductase (phosphorylating), EC 1.2.1.13, 1.2.1.59
   H(+) + 3-phosphonato-D-glyceroyl phosphate(4-) + NADPH <=> NADP(+) + D-glyceraldehyde 3-phosphate + phosphate  (intracellular)
   Genes: PAM_175 or MetaCyc_GHF5_182_MONOMER

5. D-glyceraldehyde 3-phosphate:NADP+ oxidoreductase, EC 1.2.1.9
   H2O + NADP(+) + D-glyceraldehyde 3-phosphate <=> 2 H(+) + 3-phospho-D-glycerate + NADPH  (intracellular)
   Genes: MetaCyc_GHF5_182_MONOMER

6. 2-Phospho-D-glycerate 2,3-phosphomutase, EC 5.4.2.1, 5.4.2.4
   3-phospho-D-glycerate <=> 2-phospho-D-glycerate  (intracellular)
   Genes: PAM_285 or MetaCyc_GHF5_300_MONOMER

7. 2-phospho-D-glycerate hydro-lyase (phosphoenolpyruvate-forming), EC 4.2.1.11
   H2O + phosphoenolpyruvate <=> 2-phospho-D-glycerate  (intracellular)
   Genes: PAM_284 or MetaCyc_GHF5_299_MONOMER

8. ATP:3-phospho-D-glycerate 1-phosphotransferase, EC 2.7.2.3
   3-phosphonato-D-glyceroyl phosphate(4-) + ADP <=> 3-phospho-D-glycerate + ATP  (intracellular)
   Genes: PAM_174 or MetaCyc_GHF5_181_MONOMER

9. enzyme N6-(dihydrolipoyl)lysine:NAD+ oxidoreductase, EC 1.8.1.4
   H(+) + NADH(2-) + Enzyme N6-(lipoyl)lysine <=> dihydrolipoylprotein + NAD(+)  (intracellular)
   Genes: PAM_603 or PAM_600 or PAM_601 or PAM_602

10. acetyl-CoA:enzyme N6-(dihydrolipoyl)lysine S-acetyltransferase, EC 2.3.1.12
   dihydrolipoylprotein + acetyl-CoA(4-) <=> CoA + [Dihydrolipoyllysine-residue acetyltransferase] S-acetyldihydrolipoyllysine  (intracellular)
   Genes: PAM_602 or PAM_600 or PAM_601 or PAM_603

11. R03270, EC 1.2.4.1
   H(+) + [Dihydrolipoyllysine-residue acetyltransferase] S-acetyldihydrolipoyllysine + Thiamine diphosphate <=> 2-Hydroxyethyl-ThPP + Enzyme N6-(lipoyl)lysine  (intracellular)
   Genes: PAM_600 or PAM_601 or PAM_602 or PAM_603

12. pyruvate:thiamin diphosphate acetaldehydetransferase (decarboxylating), EC 1.2.4.1, 2.2.1.6, 4.1.1.1
   H(+) + H(+) + pyruvate + Thiamine diphosphate <=> CO(2) + 2-Hydroxyethyl-ThPP  (intracellular)
   Genes: PAM_600 or PAM_601 or PAM_602 or PAM_603

13. pyruvate:ferredoxin 2-oxidoreductase (CoA-acetylating), EC 1.2.7.-, 1.2.7.1
   H(+) + CO(2) + reduced ferredoxin + acetyl-CoA(4-) <=> CoA + oxidized ferredoxin + pyruvate  (intracellular)
   Genes: PAM_600 or PAM_601 or PAM_602 or PAM_603

14. ATP:pyruvate 2-O-phosphotransferase, EC 2.7.1.40
   pyruvate + ATP <=> H(+) + ADP + phosphoenolpyruvate  (intracellular)
   Genes: PAM_287 or MetaCyc_GHF5_302_MONOMER

15. ATP:oxaloacetate carboxy-lyase (transphosphorylating;phosphoenolpyruvate-forming), EC 4.1.1.49
   CO(2) + ADP + phosphoenolpyruvate <=> ATP + oxaloacetate  (intracellular)

16. (S)-Lactate:NAD+ oxidoreductase, EC 1.1.1.27
   H(+) + NADH(2-) + pyruvate <=> (S)-lactate + NAD(+)  (intracellular)

17. ATP:D-fructose-6-phosphate 1-phosphotransferase, EC 2.7.1.11
   H(+) + D-fructofuranose 1,6-bisphosphate(4-) + ADP <=> ATP + beta-D-fructofuranose 6-phosphate(2-)  (intracellular)
   Genes: PAM_281 or MetaCyc_GHF5_296_MONOMER

18. alpha-D-Glucose 6-phosphate ketol-isomerase, EC 5.3.1.9
   beta-D-fructofuranose 6-phosphate(2-) <=> alpha-D-glucose 6-phosphate(2-)  (intracellular)
   Genes: PAM_283 or MetaCyc_GHF5_298_MONOMER

19. alpha-D-Glucose 6-phosphate ketol-isomerase, EC 5.1.3.15, 5.3.1.9
   alpha-D-glucose 6-phosphate(2-) <=> beta-D-glucose 6-phosphate(2-)  (intracellular)
   Genes: PAM_283

20. D-glucose-6-phosphate aldose-ketose-isomerase, EC 5.3.1.9
   beta-D-fructofuranose 6-phosphate(2-) <=> beta-D-glucose 6-phosphate(2-)  (intracellular)
   Genes: PAM_283 or MetaCyc_GHF5_298_MONOMER

21. D-Fructose-1,6-bisphosphate 1-phosphohydrolase, EC 3.1.3.11
   H2O + D-fructofuranose 1,6-bisphosphate(4-) <=> beta-D-fructofuranose 6-phosphate(2-) + phosphate  (intracellular)
   Genes: PAM_281

22. ADP:D-fructose-6-phosphate 1-phosphotransferase, EC 2.7.1.146
   H(+) + AMP + D-fructofuranose 1,6-bisphosphate(4-) <=> ADP + beta-D-fructofuranose 6-phosphate(2-)  (intracellular)
   Genes: PAM_281

Genes: PAM_172, MetaCyc_GHF5_179_MONOMER, PAM_600, PAM_601, PAM_602, PAM_603, PAM_287, MetaCyc_GHF5_302_MONOMER, PAM_284, MetaCyc_GHF5_299_MONOMER, PAM_285, MetaCyc_GHF5_300_MONOMER, PAM_175, PAM_170, MetaCyc_GHF5_177_MONOMER, PAM_281, MetaCyc_GHF5_296_MONOMER, PAM_283, MetaCyc_GHF5_298_MONOMER, PAM_174, MetaCyc_GHF5_181_MONOMER, MetaCyc_GHF5_182_MONOMER

Subsystem: Glycolysis / Gluconeogenesis